700097 (SBRG/Pseudomonas_putida_GEMs): Transport, Inner Membrane (part 2 of 2)
Organism: an organism or community that the file does not name
294 reactions and 250 genes.
The model file names no subsystems; reactions are grouped by the subsystem or pathway that their identifiers have in BiGG, VMH, KEGG or MetaCyc, so a group may be only a fragment of its pathway.

reaction | equation | compartment | EC | gene rule | PMID
OXAtpp: OxalateH antiporter periplasm | H+ [cytosol] + Oxalate [compartment p] <-> H+ [compartment p] + Oxalate [cytosol] | several | - | - | -
O_XYLtppi: methyltoluene passive diffusion | O methyltoluene [compartment p] -> O methyltoluene [cytosol] | several | - | - | -
PA120abcpp: phosphatidate transport via ABC system n C120 periplasm | ATP [cytosol] + H2O [cytosol] + 1,2-didodecanoyl-sn-glycerol 3-phosphate [cytosol] -> ADP [cytosol] + H+ [cytosol] + 1,2-didodecanoyl-sn-glycerol 3-phosphate [compartment p] + Phosphate [cytosol] | several | - | PP_4935 | -
PA160abcpp: phosphatidate transport via ABC system n C160 periplasm | ATP [cytosol] + H2O [cytosol] + 1,2-dihexadecanoyl-sn-glycerol 3-phosphate [cytosol] -> ADP [cytosol] + H+ [cytosol] + 1,2-dihexadecanoyl-sn-glycerol 3-phosphate [compartment p] + Phosphate [cytosol] | several | - | PP_4935 | -
PA161abcpp: phosphatidate transport via ABC system n C161 periplasm | ATP [cytosol] + H2O [cytosol] + 1,2-dihexadec-9-enoyl-sn-glycerol 3-phosphate [cytosol] -> ADP [cytosol] + H+ [cytosol] + 1,2-dihexadec-9-enoyl-sn-glycerol 3-phosphate [compartment p] + Phosphate [cytosol] | several | - | PP_4935 | -
PA180abcpp: phosphatidate transport via ABC system n C180 periplasm | ATP [cytosol] + H2O [cytosol] + 1,2-dioctadecanoyl-sn-glycerol 3-phosphate [cytosol] -> ADP [cytosol] + H+ [cytosol] + 1,2-dioctadecanoyl-sn-glycerol 3-phosphate [compartment p] + Phosphate [cytosol] | several | - | PP_4935 | -
PA181abcpp: phosphatidate transport via ABC system n C181 periplasm | ATP [cytosol] + H2O [cytosol] + 1,2-dioctadec-11-enoyl-sn-glycerol 3-phosphate [cytosol] -> ADP [cytosol] + H+ [cytosol] + 1,2-dioctadec-11-enoyl-sn-glycerol 3-phosphate [compartment p] + Phosphate [cytosol] | several | - | PP_4935 | -
PACt3: Phenylacetic acid transport via sodium symport MSF | Sodium [compartment p] + Phenylacetic acid [compartment p] <-> Sodium [cytosol] + Phenylacetic acid [cytosol] | several | - | PP_3272 | -
PB2tpp: Lead transport diffusion | Pb2 [compartment p] -> Pb2 [cytosol] | several | - | - | -
PE120abcpp: phosphatidylethanolamine transport via ABC system n C120 periplasm | ATP [cytosol] + H2O [cytosol] + Phosphatidylethanolamine (didodecanoyl, n-C12:0) [cytosol] -> ADP [cytosol] + H+ [cytosol] + Phosphatidylethanolamine (didodecanoyl, n-C12:0) [compartment p] + Phosphate [cytosol] | several | - | PP_4935 | -
PE140abcpp: phosphatidylethanolamine transport via ABC system n C140 periplasm | ATP [cytosol] + H2O [cytosol] + Phosphatidylethanolamine (ditetradecanoyl, n-C14:0) [cytosol] -> ADP [cytosol] + H+ [cytosol] + Phosphatidylethanolamine (ditetradecanoyl, n-C14:0) [compartment p] + Phosphate [cytosol] | several | - | PP_4935 | -
PE141abcpp: phosphatidylethanolamine transport via ABC system n C141 periplasm | ATP [cytosol] + H2O [cytosol] + Phosphatidylethanolamine (ditetradec-7-enoyl, n-C14:1) [cytosol] -> ADP [cytosol] + H+ [cytosol] + Phosphatidylethanolamine (ditetradec-7-enoyl, n-C14:1) [compartment p] + Phosphate [cytosol] | several | - | PP_4935 | -
PE160abcpp: phosphatidylethanolamine transport via ABC system n C160 periplasm | ATP [cytosol] + H2O [cytosol] + Phosphatidylethanolamine (dihexadecanoyl, n-C16:0) [cytosol] -> ADP [cytosol] + H+ [cytosol] + Phosphatidylethanolamine (dihexadecanoyl, n-C16:0) [compartment p] + Phosphate [cytosol] | several | - | PP_4935 | -
PE161abcpp: phosphatidylethanolamine transport via ABC system n C161 periplasm | ATP [cytosol] + H2O [cytosol] + Phosphatidylethanolamine (dihexadec-9enoyl, n-C16:1) [cytosol] -> ADP [cytosol] + H+ [cytosol] + Phosphatidylethanolamine (dihexadec-9enoyl, n-C16:1) [compartment p] + Phosphate [cytosol] | several | - | PP_4935 | -
PE180abcpp: phosphatidylethanolamine transport via ABC system n C180 periplasm | ATP [cytosol] + H2O [cytosol] + Phosphatidylethanolamine (dioctadecanoyl, n-C18:0) [cytosol] -> ADP [cytosol] + H+ [cytosol] + Phosphatidylethanolamine (dioctadecanoyl, n-C18:0) [compartment p] + Phosphate [cytosol] | several | - | PP_4935 | -
PE181abcpp: phosphatidylethanolamine transport via ABC system n C181 periplasm | ATP [cytosol] + H2O [cytosol] + Phosphatidylethanolamine (dioctadec-11-enoyl, n-C18:1) [cytosol] -> ADP [cytosol] + H+ [cytosol] + Phosphatidylethanolamine (dioctadec-11-enoyl, n-C18:1) [compartment p] + Phosphate [cytosol] | several | - | PP_4935 | -
PG120abcpp: phosphatidylglycerol transport via ABC system n C120 periplasm | ATP [cytosol] + H2O [cytosol] + Phosphatidylglycerol (didodecanoyl, n-C12:0) [cytosol] -> ADP [cytosol] + H+ [cytosol] + Phosphatidylglycerol (didodecanoyl, n-C12:0) [compartment p] + Phosphate [cytosol] | several | - | PP_4935 | -
PG140abcpp: phosphatidylglycerol transport via ABC system n C140 periplasm | ATP [cytosol] + H2O [cytosol] + Phosphatidylglycerol (ditetradecanoyl, n-C14:0) [cytosol] -> ADP [cytosol] + H+ [cytosol] + Phosphatidylglycerol (ditetradecanoyl, n-C14:0) [compartment p] + Phosphate [cytosol] | several | - | PP_4935 | -
PG141abcpp: phosphatidylglycerol transport via ABC system n C141 periplasm | ATP [cytosol] + H2O [cytosol] + Phosphatidylglycerol (ditetradec-7-enoyl, n-C14:1) [cytosol] -> ADP [cytosol] + H+ [cytosol] + Phosphatidylglycerol (ditetradec-7-enoyl, n-C14:1) [compartment p] + Phosphate [cytosol] | several | - | PP_4935 | -
PG160abcpp: phosphatidylglycerol transport via ABC system n C160 periplasm | ATP [cytosol] + H2O [cytosol] + Phosphatidylglycerol (dihexadecanoyl, n-C16:0) [cytosol] -> ADP [cytosol] + H+ [cytosol] + Phosphatidylglycerol (dihexadecanoyl, n-C16:0) [compartment p] + Phosphate [cytosol] | several | - | PP_4935 | -
PG161abcpp: phosphatidylglycerol transport via ABC system n C161 periplasm | ATP [cytosol] + H2O [cytosol] + Phosphatidylglycerol (dihexadec-9-enoyl, n-C16:1) [cytosol] -> ADP [cytosol] + H+ [cytosol] + Phosphatidylglycerol (dihexadec-9-enoyl, n-C16:1) [compartment p] + Phosphate [cytosol] | several | - | PP_4935 | -
PG180abcpp: phosphatidylglycerol transport via ABC system n C180 periplasm | ATP [cytosol] + H2O [cytosol] + Phosphatidylglycerol (dioctadecanoyl, n-C18:0) [cytosol] -> ADP [cytosol] + H+ [cytosol] + Phosphatidylglycerol (dioctadecanoyl, n-C18:0) [compartment p] + Phosphate [cytosol] | several | - | PP_4935 | -
PG181abcpp: phosphatidylglycerol transport via ABC system n C181 periplasm | ATP [cytosol] + H2O [cytosol] + Phosphatidylglycerol (dioctadec-11-enoyl, n-C18:1) [cytosol] -> ADP [cytosol] + H+ [cytosol] + Phosphatidylglycerol (dioctadec-11-enoyl, n-C18:1) [compartment p] + Phosphate [cytosol] | several | - | PP_4935 | -
PGP120abcpp: phosphatidylglycerophosphate transport via ABC system n C120 periplasm | ATP [cytosol] + H2O [cytosol] + Phosphatidylglycerophosphate (didodecanoyl, n-C12:0) [cytosol] -> ADP [cytosol] + H+ [cytosol] + Phosphatidylglycerophosphate (didodecanoyl, n-C12:0) [compartment p] + Phosphate [cytosol] | several | - | PP_4935 | -
PGP140abcpp: phosphatidylglycerophosphate transport via ABC system n C140 periplasm | ATP [cytosol] + H2O [cytosol] + Phosphatidylglycerophosphate (ditetradecanoyl, n-C14:0) [cytosol] -> ADP [cytosol] + H+ [cytosol] + Phosphatidylglycerophosphate (ditetradecanoyl, n-C14:0) [compartment p] + Phosphate [cytosol] | several | - | PP_4935 | -
PGP141abcpp: phosphatidylglycerophosphate transport via ABC system n C141 periplasm | ATP [cytosol] + H2O [cytosol] + Phosphatidylglycerophosphate (ditetradec-7-enoyl, n-C14:1) [cytosol] -> ADP [cytosol] + H+ [cytosol] + Phosphatidylglycerophosphate (ditetradec-7-enoyl, n-C14:1) [compartment p] + Phosphate [cytosol] | several | - | PP_4935 | -
PGP160abcpp: phosphatidylglycerophosphate transport via ABC system n C160 periplasm | ATP [cytosol] + H2O [cytosol] + Phosphatidylglycerophosphate (dihexadecanoyl, n-C16:0) [cytosol] -> ADP [cytosol] + H+ [cytosol] + Phosphatidylglycerophosphate (dihexadecanoyl, n-C16:0) [compartment p] + Phosphate [cytosol] | several | - | PP_4935 | -
PGP161abcpp: phosphatidylglycerophosphate transport via ABC system n C161 periplasm | ATP [cytosol] + H2O [cytosol] + Phosphatidylglycerophosphate (dihexadec-9-enoyl, n-C16:1) [cytosol] -> ADP [cytosol] + H+ [cytosol] + Phosphatidylglycerophosphate (dihexadec-9-enoyl, n-C16:1) [compartment p] + Phosphate [cytosol] | several | - | PP_4935 | -
PGP180abcpp: phosphatidylglycerophosphate transport via ABC system n C180 periplasm | ATP [cytosol] + H2O [cytosol] + Phosphatidylglycerophosphate (dioctadecanoyl, n-C18:0) [cytosol] -> ADP [cytosol] + H+ [cytosol] + Phosphatidylglycerophosphate (dioctadecanoyl, n-C18:0) [compartment p] + Phosphate [cytosol] | several | - | PP_4935 | -
PGP181abcpp: phosphatidylglycerophosphate transport via ABC system n C181 periplasm | ATP [cytosol] + H2O [cytosol] + Phosphatidylglycerophosphate (dioctadec-11-enoyl, n-C18:1) [cytosol] -> ADP [cytosol] + H+ [cytosol] + Phosphatidylglycerophosphate (dioctadec-11-enoyl, n-C18:1) [compartment p] + Phosphate [cytosol] | several | - | PP_4935 | -
PHEt2rpp: L phenylalanine reversible transport via proton symport periplasm | H+ [compartment p] + L-Phenylalanine [compartment p] <-> H+ [cytosol] + L-Phenylalanine [cytosol] | several | - | PP_4492 or PP_4495 or PP_0927 | -
PHPYRtpp: phenylpyruvate transport in via proton symport | H+ [compartment p] + Phenylpyruvate [compartment p] <-> H+ [cytosol] + Phenylpyruvate [cytosol] | several | - | - | -
PIt7ipp: phosphate transport inout via three Na symporter periplasm | 3 Sodium [compartment p] + Phosphate [compartment p] -> 3 Sodium [cytosol] + Phosphate [cytosol] | several | - | PP_0145 | - Closed in the default model.
PNTOt4pp: Pantothenate sodium symporter periplasm | Sodium [compartment p] + (R)-Pantothenate [compartment p] -> Sodium [cytosol] + (R)-Pantothenate [cytosol] | several | - | PP_4524 | -
PPAt4pp: NaPropionate symporter periplasm | Sodium [compartment p] + Propionate (n-C3:0) [compartment p] -> Sodium [cytosol] + Propionate (n-C3:0) [cytosol] | several | - | - | -
PQQH2tpp: pyrrolo quinoline quinone transport inner membrane | Reduced pyrroloquinoline-quinone [cytosol] <-> Reduced pyrroloquinoline-quinone [compartment p] | several | - | - | -
PQQtpp: pyrrolo quinoline quinone transport inner membrane | Pyrroloquinoline-quinone [cytosol] <-> Pyrroloquinoline-quinone [compartment p] | several | - | - | -
PROGLYabcpp: L Prolinylglycine Pro Gly transport via ABC system periplasm | ATP [cytosol] + H2O [cytosol] + L-Prolinylglycine [compartment p] -> ADP [cytosol] + H+ [cytosol] + Phosphate [cytosol] + L-Prolinylglycine [cytosol] | several | - | (PP_0882 or PP_0884 or PP_0885) and PP_0881 and PP_0880 and PP_0879 and PP_0878 | -
PROabcpp: L proline transport via ABC system periplasm | ATP [cytosol] + H2O [cytosol] + L-Proline [compartment p] -> ADP [cytosol] + H+ [cytosol] + Phosphate [cytosol] + L-Proline [cytosol] | several | - | (PP_1297 and PP_1299 and PP_1300 and PP_1298) or (PP_0868 and (PP_0869 or PP_0871) and PP_0870) | -
PROt2rpp: L proline transport in via proton symport periplam | H+ [compartment p] + L-Proline [compartment p] -> H+ [cytosol] + L-Proline [cytosol] | several | - | PP_2914 or PP_5031 or PP_1059 | -
PROt4pp: NaProline L symporter periplasm | Sodium [compartment p] + L-Proline [compartment p] -> Sodium [cytosol] + L-Proline [cytosol] | several | - | PP_4946 | -
PTRCabcpp: putrescine transport via ABC system periplasm | ATP [cytosol] + H2O [cytosol] + Putrescine [compartment p] -> ADP [cytosol] + H+ [cytosol] + Phosphate [cytosol] + Putrescine [cytosol] | several | 3.6.3.31 | (PP_0411 and PP_0413 and PP_0414 and PP_0412) or (PP_5180 and PP_5179 and PP_5178 and PP_5177) or (PP_5181 and PP_5179 and PP_5178 and PP_5177) or (PP_3147 and PP_5179 and PP_5178 and PP_5177) or (PP_5341 and PP_5179 and PP_5178 and PP_5177) or (PP_0873 and PP_5179 and PP_5178 and PP_5177) | -
PTRCt2pp: putrescine transport in via proton symport | H+ [compartment p] + Putrescine [compartment p] -> H+ [cytosol] + Putrescine [cytosol] | several | - | PP_1229 or PP_2586 | -
PYDAMtpp: pyridoxamine import | Pyridoxamine [compartment p] -> Pyridoxamine [cytosol] | several | - | - | -
PYRt2rpp: pyruvate reversible transport via proton symport periplasm | H+ [compartment p] + Pyruvate [compartment p] -> H+ [cytosol] + Pyruvate [cytosol] | several | - | - | - Closed in the default model.
P_XYLtpp: p methyltoluene passive diffusion | P-methyltoluene [compartment p] -> P-methyltoluene [cytosol] | several | - | - | -
QUINtpp: Quinateproton symport transport | H+ [compartment p] + Quinate [compartment p] <-> H+ [cytosol] + Quinate [cytosol] | several | - | PP_2553 | -
RHA100tpp: R 3 Hydroxy acid transport diffusion C100 periplasm | 3 hydroxydecanoic acid [compartment p] <-> 3 hydroxydecanoic acid [cytosol] | several | - | - | -
RHA101tpp: R 3 Hydroxy acid transport diffusion C101 periplasm | 3 Hydroxy 4Z decenic acid [compartment p] <-> 3 Hydroxy 4Z decenic acid [cytosol] | several | - | - | -
RHA120tpp: R 3 Hydroxy acid transport diffusion C120 periplasm | 3 Hydroxydodecanoic acid [compartment p] <-> 3 Hydroxydodecanoic acid [cytosol] | several | - | - | -
RHA121d6tpp: R 3 Hydroxy acid transport diffusion C121d6 periplasm | 3 Hydroxydodecanoic 6 en acid [compartment p] <-> 3 Hydroxydodecanoic 6 en acid [cytosol] | several | - | - | -
RHA121tpp: R 3 Hydroxy acid transport diffusion C121 periplasm | 3 Hydroxydodecanoic 5 en acid [compartment p] <-> 3 Hydroxydodecanoic 5 en acid [cytosol] | several | - | - | -
RHA140tpp: R 3 Hydroxy acid transport diffusion C140 periplasm | 3 Hydroxytetradecanoic acid [compartment p] <-> 3 Hydroxytetradecanoic acid [cytosol] | several | - | - | -
RHA141d5tpp: R 3 Hydroxy acid transport diffusion C141 periplasm | 3 hydroxy 5Z tetradecenic acid [compartment p] <-> 3 hydroxy 5Z tetradecenic acid [cytosol] | several | - | - | -
RHA141tpp: R 3 Hydroxy acid transport diffusion C141 periplasm | 3 hydroxy cis myristol 7 en [compartment p] <-> 3 hydroxy cis myristol 7 en [cytosol] | several | - | - | -
RHA142tpp: R 3 Hydroxy acid transport diffusion C142 periplasm | 3 hydroxy 5Z 8Z tetradecedienic acid [compartment p] <-> 3 hydroxy 5Z 8Z tetradecedienic acid [cytosol] | several | - | - | -
RHA160tpp: R 3 Hydroxy acid transport diffusion C160 periplasm | 3 Hydroxyhexadecanoic acid [compartment p] <-> 3 Hydroxyhexadecanoic acid [cytosol] | several | - | - | -
RHA40tpp: R 3 Hydroxy acid transport diffusion C40 periplasm | (R)-3-Hydroxybutanoate [compartment p] <-> (R)-3-Hydroxybutanoate [cytosol] | several | - | - | -
RHA50tpp: R 3 Hydroxy acid transport diffusion C50 periplasm | 3 Hydroxypentanoic acid [compartment p] <-> 3 Hydroxypentanoic acid [cytosol] | several | - | - | -
RHA60tpp: R 3 Hydroxy acid transport diffusion C60 periplasm | 3 hydroxyhexanoic acid [compartment p] <-> 3 hydroxyhexanoic acid [cytosol] | several | - | - | -
RHA70tpp: R 3 Hydroxy acid transport diffusion C70 periplasm | 3 hydroxyheptanoic acid [compartment p] <-> 3 hydroxyheptanoic acid [cytosol] | several | - | - | -
RHA80tpp: R 3 Hydroxy acid transport diffusion C80 periplasm | 3 hydroxyoctanoic acid [compartment p] <-> 3 hydroxyoctanoic acid [cytosol] | several | - | - | -
RHA90tpp: R 3 Hydroxy acid transport diffusion C90 periplasm | 3 hydroxynonanoic acid [compartment p] <-> 3 hydroxynonanoic acid [cytosol] | several | - | - | -
RHAP100tpp: R 3 Hydroxyphenyl acid transport diffusion C100 periplasm | 3 Hydroxy 10 phenyldecanoic acid [compartment p] <-> 3 Hydroxy 10 phenyldecanoic acid [cytosol] | several | - | - | -
RHAP40tpp: R 3 Hydroxyphenyl acid transport diffusion C40 periplasm | 3 Hydroxyphenylbutanoic acid [compartment p] <-> 3 Hydroxyphenylbutanoic acid [cytosol] | several | - | - | -
RHAP50tpp: R 3 Hydroxyphenyl acid transport diffusion C50 periplasm | 3 Hydroxy 5 phenylpentanoic acic [compartment p] <-> 3 Hydroxy 5 phenylpentanoic acic [cytosol] | several | - | - | -
RHAP60tpp: R 3 Hydroxyphenyl acid transport diffusion C60 periplasm | 3 Hydroxy 6 phenylhexanoic acid [compartment p] <-> 3 Hydroxy 6 phenylhexanoic acid [cytosol] | several | - | - | -
RHAP70tpp: R 3 Hydroxyphenyl acid transport diffusion C70 periplasm | 3 Hydroxy 7 phenylheptanoic acid [compartment p] <-> 3 Hydroxy 7 phenylheptanoic acid [cytosol] | several | - | - | -
RHAP80tpp: R 3 Hydroxyphenyl acid transport diffusion C80 periplasm | 3 Hydroxy 8 phenyloctanoic acid [compartment p] <-> 3 Hydroxy 8 phenyloctanoic acid [cytosol] | several | - | - | -
RHAP90tpp: R 3 Hydroxyphenyl acid transport diffusion C90 periplasm | 3 Hydroxy 9 phenylnonanoic acid [compartment p] <-> 3 Hydroxy 9 phenylnonanoic acid [cytosol] | several | - | - | -
RHAT40tpp: R 3 Hydroxyacetylthio acid transport diffusion C40 periplasm | 3 Hydroxy 4 acetylthiobutanoic acid [compartment p] <-> 3 Hydroxy 4 acetylthiobutanoic acid [cytosol] | several | - | - | -
RHAT60tpp: R 3 Hydroxyacetylthio acid transport diffusion C60 periplasm | 3 Hydroxy 6acetylthiohexanoic acid [compartment p] <-> 3 Hydroxy 6acetylthiohexanoic acid [cytosol] | several | - | - | -
RIBabcpp: D ribose transport via ABC system periplasm | ATP [cytosol] + H2O [cytosol] + D-Ribose [compartment p] -> ADP [cytosol] + H+ [cytosol] + Phosphate [cytosol] + D-Ribose [cytosol] | several | 3.6.3.17 | PP_2455 and PP_2454 and PP_2456 and rbsD [PP_2459] | -
SBO3rt2pp: antimonite ireversible transport via symport periplasm | H+ [compartment p] + Antimonite [compartment p] -> H+ [cytosol] + Antimonite [cytosol] | several | - | - | -
SERt2rpp: L serine reversible transport via proton symport periplasm | H+ [compartment p] + L-Serine [compartment p] <-> H+ [cytosol] + L-Serine [cytosol] | several | - | PP_3589 | -
SERt4pp: L serine via sodium symport periplasm | Sodium [compartment p] + L-Serine [compartment p] -> Sodium [cytosol] + L-Serine [cytosol] | several | - | PP_2443 | -
SKMt2pp: shikimate transport in via proton symport periplasm | H+ [compartment p] + Shikimate [compartment p] -> H+ [cytosol] + Shikimate [cytosol] | several | - | PP_2553 | -
SO3abcpp: sulfite transport via ABC system periplasm | ATP [cytosol] + H2O [cytosol] + Sulfite [compartment p] -> ADP [cytosol] + H+ [cytosol] + Phosphate [cytosol] + Sulfite [cytosol] | several | - | (PP_5168 and PP_5170 and PP_5169 and PP_4305) or (PP_5168 and PP_5171 and PP_5170 and PP_5169) | -
SO4t4pp_1: sulfate transport via sodium symport | Sodium [compartment p] + Sulfate [compartment p] -> Sodium [cytosol] + Sulfate [cytosol] | several | - | PP_3931 | -
SPMDabcpp: spermidine transport via ABC system periplasm | ATP [cytosol] + H2O [cytosol] + Spermidine [compartment p] -> ADP [cytosol] + H+ [cytosol] + Phosphate [cytosol] + Spermidine [cytosol] | several | 3.6.3.31 | PP_0411 and PP_0413 and PP_0414 and PP_0412 | -
SULFACabcpp: sulfoacetate transport via ABC system periplasm | ATP [cytosol] + H2O [cytosol] + Sulfoacetate [compartment p] -> ADP [cytosol] + H+ [cytosol] + Phosphate [cytosol] + Sulfoacetate [cytosol] | several | - | (PP_0233 and PP_0232 and PP_0231) or (PP_0237 and PP_0240 and PP_0239) | -
T4HCINNMtpp: T4HCINNM transport via diffusion periplasm | Trans 4 Hydroxycinnamate [compartment p] <-> Trans 4 Hydroxycinnamate [cytosol] | several | - | - | -
TAURabcpp: taurine transport via ABC system periplasm | ATP [cytosol] + H2O [cytosol] + Taurine [compartment p] -> ADP [cytosol] + H+ [cytosol] + Phosphate [cytosol] + Taurine [cytosol] | several | 3.6.3.36 | (PP_0233 and PP_0232 and PP_0231) or (PP_0237 and PP_0240 and PP_0239) | -
TCYNTtpp: Thiocyanate transport via diffusion periplasm to periplasm | Thiocyanate [compartment p] <-> Thiocyanate [cytosol] | several | - | PP_s0001 | -
TDSR1: thioldisulfide reductase DsbC | Protein disulfide isomerase II (oxidized) [compartment p] + Fused thiol:disulfide interchange protein (reduced) [cytosol] -> Protein disulfide isomerase II (reduced) [compartment p] + Fused thiol:disulfide interchange protein (oxidized) [cytosol] | several | - | (PP_1469 and PP_0561) or (PP_1469 and PP_4235) | -
TDSR2: thioldisulfide reductase DsbG | Fused thiol:disulfide interchange protein (reduced) [cytosol] + Periplasmic disulfide isomerase/thiol-disulphide oxidase (oxidized) [compartment p] -> Fused thiol:disulfide interchange protein (oxidized) [cytosol] + Periplasmic disulfide isomerase/thiol-disulphide oxidase (reduced) [compartment p] | several | - | (PP_4235 and PP_4237) or (PP_0561 and PP_4237) | -
THYMt4pp: thymine transport out via proton antiport periplasm | H+ [compartment p] + Thymine [compartment p] -> H+ [cytosol] + Thymine [cytosol] | several | - | PP_4035 | -
TNTtpp: Trinitrotoluene transport via diffusion periplasm to cytosol irreversible | 2 4 6 Trinitrotoluene [compartment p] -> 2 4 6 Trinitrotoluene [cytosol] | several | - | - | -
TOLtpp: Toluene transport via diffusion | Toluene [compartment p] -> Toluene [cytosol] | several | - | - | -
TRPt2rpp: L tryptophan reversible transport via proton symport periplasm | H+ [compartment p] + L-Tryptophan [compartment p] <-> H+ [cytosol] + L-Tryptophan [cytosol] | several | - | PP_0927 or PP_4492 | -
TTRCYCt2pp: Tetracycline transport | H+ [compartment p] + Tetracycline [compartment p] -> H+ [cytosol] + Tetracycline [cytosol] | several | - | - | -
TYRt2rpp: L tyrosine reversible transport via proton symport periplasm | H+ [compartment p] + L-Tyrosine [compartment p] <-> H+ [cytosol] + L-Tyrosine [cytosol] | several | - | PP_4492 or PP_4495 or PP_0927 | -
URAt2pp: uracil transport in via proton symport periplasm | H+ [compartment p] + Uracil [compartment p] -> H+ [cytosol] + Uracil [cytosol] | several | - | PP_0745 or PP_4290 or PP_3992 or PP_4643 | -
UREA2t2pp: urea reversible transport via proton symport 2 H | 2 H+ [compartment p] + Urea [compartment p] -> 2 H+ [cytosol] + Urea [cytosol] | several | - | PP_4302 | -
UREAtpp: Urea transport via facilitate diffusion periplasm | Urea [compartment p] <-> Urea [cytosol] | several | - | PP_1076 | -
VALabcpp: L valine transport via ABC system periplasm | ATP [cytosol] + H2O [cytosol] + L-Valine [compartment p] -> ADP [cytosol] + H+ [cytosol] + Phosphate [cytosol] + L-Valine [cytosol] | several | - | (PP_1137 and PP_1138 and PP_1139 and PP_1140 and PP_1141) or (PP_4863 and PP_4864 and PP_4866 and PP_4867 and PP_4865) or (PP_1137 and PP_1138 and PP_1139 and PP_1140 and PP_1141) or (PP_1297 and PP_1299 and PP_1300 and PP_1298) | -
VALt2rpp: L valine reversible transport via proton symport periplasm | H+ [compartment p] + L-Valine [compartment p] <-> H+ [cytosol] + L-Valine [cytosol] | several | - | PP_4184 | -
VANKpp: Vanillateproton symport transport | H+ [compartment p] + Vanillate [compartment p] <-> H+ [cytosol] + Vanillate [cytosol] | several | - | PP_3740 | -
VNLNpp: Vanillinproton symport transport | H+ [compartment p] + Vanillin [compartment p] <-> H+ [cytosol] + Vanillin [cytosol] | several | - | PP_3740 | -
XANt2pp: xanthine transport in via proton symport periplasm | H+ [compartment p] + Xanthine [compartment p] -> H+ [cytosol] + Xanthine [cytosol] | several | - | PP_3992 or PP_0745 or PP_4290 or PP_4643 | -
ZN2t4pp: zinc transport out via antiport periplasm | H+ [compartment p] + Potassium [compartment p] + Zinc [cytosol] -> H+ [cytosol] + Potassium [cytosol] + Zinc [compartment p] | several | - | PP_0026 | -
ACMTSOXINtpp: N_Acetylmethionine_sulfoximine transport citoplasm | N Acetylmethionine sulfoximine [compartment p] <-> N Acetylmethionine sulfoximine [cytosol] | several | - | - | -
ACPHPHITRNtpp: N_Acetylphosphinothricin transport citoplasm | N Acetylphosphinothricin [compartment p] <-> N Acetylphosphinothricin [cytosol] | several | - | - | -
D2ONEtpp: D2ONE transport via diffusion periplasm | 2 Decanone [compartment p] <-> 2 Decanone [cytosol] | several | - | - | -
D3ONEtpp: D3ONE transport via diffusion periplasm | 3 Decanone [compartment p] <-> 3 Decanone [cytosol] | several | - | - | -
D4ONEtpp: D4ONE transport via diffusion periplasm | 4 Decanone [compartment p] <-> 4 Decanone [cytosol] | several | - | - | -
MTSOXINtpp: Methionine_sulfoximine transport citoplasm | Methionine sulfoximine [compartment p] <-> Methionine sulfoximine [cytosol] | several | - | - | -
N2ONEtpp: N2ONE transport via diffusion periplasm | 2 Nonanone [compartment p] <-> 2 Nonanone [cytosol] | several | - | - | -
PPTRNtpp: L_Phosphinothricin transport citoplasm | L Phosphinothricin [compartment p] <-> L Phosphinothricin [cytosol] | several | - | - | -
UND2ONEtpp: UND2ONE transport via diffusion periplasm | 2 Undecanone [compartment p] <-> 2 Undecanone [cytosol] | several | - | - | -
TAGptspp: D Tagatose transport via PEPPyr PTS periplasm | Phosphoenolpyruvate [cytosol] + D-Tagatose [compartment p] -> Pyruvate [cytosol] + D-Tagatose-1-phosphate [cytosol] | several | - | None [STM3255] and None [STM3256] and PtsI [STM2432] | -
12PPDRtpp: (R)-Propane-1,2-diol facilitated transport (periplasm) | (R)-Propane-1,2-diol [compartment p] <-> (R)-Propane-1,2-diol [cytosol] | several | - | - | -
ACGAptspp: N-Acetyl-D-glucosamine transport via PEP:Pyr PTS  (periplasm) | N-Acetyl-D-glucosamine [compartment p] + Phosphoenolpyruvate [cytosol] -> N-Acetyl-D-glucosamine 6-phosphate [cytosol] + Pyruvate [cytosol] | several | - | (ptsI [b2416] and crr [b2417] and ptsH [b2415] and ptsG [b1101]) or (ptsH [b2415] and ptsI [b2416] and nagE [b0679]) | -
ACMANAptspp: N-acetyl-D-mannosamine transport via PTS  (periplasm) | N-Acetyl-D-mannosamine [compartment p] + Phosphoenolpyruvate [cytosol] -> N-Acetyl-D-mannosamine 6-phosphate [cytosol] + Pyruvate [cytosol] | several | - | ptsH [b2415] and manY [b1818] and ptsI [b2416] and manX [b1817] and manZ [b1819] | -
ACNAMt2pp: N-acetylneuraminate proton symport (periplasm) | N-Acetylneuraminate [compartment p] + H+ [compartment p] -> N-Acetylneuraminate [cytosol] + H+ [cytosol] | several | - | nanT [b3224] | -
ALLabcpp: D-allose transport via ABC system (periplasm) | D-Allose [compartment p] + ATP [cytosol] + H2O [cytosol] -> ADP [cytosol] + D-Allose [cytosol] + H+ [cytosol] + Phosphate [cytosol] | several | - | alsA [b4087] and alsB [b4088] and alsC [b4086] | -
BUTt2rpp: Butyrate transport via proton symport, reversible (periplasm) | Butyrate (n-C4:0) [compartment p] + H+ [compartment p] <-> Butyrate (n-C4:0) [cytosol] + H+ [cytosol] | several | - | atoE [b2223] | -
DHAtpp: Dihydroxyacetone transport via facilitated diffusion (periplasm) | Dihydroxyacetone [compartment p] <-> Dihydroxyacetone [cytosol] | several | - | - | -
FUCtpp: L-fucose transport via proton symport (periplasm) | L-Fucose [compartment p] + H+ [compartment p] <-> L-Fucose [cytosol] + H+ [cytosol] | several | - | fucP [b2801] | -
GALabcpp: D-galactose transport via ABC system (periplasm) | ATP [cytosol] + D-Galactose [compartment p] + H2O [cytosol] -> ADP [cytosol] + D-Galactose [cytosol] + H+ [cytosol] + Phosphate [cytosol] | several | 3.6.3.17 | (mglC [b2148] and mglA [b2149] and mglB [b2150]) or (ytfQ [b4227] and ytfT [b4230] and ytfR [b4485] and yjfF [b4231]) | -
GALTptspp: Galactitol transport via PEP:Pyr PTS (periplasm) | Galactitol [compartment p] + Phosphoenolpyruvate [cytosol] -> Galactitol 1-phosphate [cytosol] + Pyruvate [cytosol] | several | - | gatC [b2092] and ptsH [b2415] and gatA [b2094] and gatB [b2093] and ptsI [b2416] | -
GAMptspp: D-glucosamine transport via PEP:Pyr PTS (periplasm) | D-Glucosamine [compartment p] + Phosphoenolpyruvate [cytosol] -> D-Glucosamine 6-phosphate [cytosol] + Pyruvate [cytosol] | several | - | ptsH [b2415] and ptsI [b2416] and manZ [b1819] and manX [b1817] and manY [b1818] | -
GLYC3Pt6pp: Glycerol-3-phosphate : phosphate antiporter (periplasm) | Glycerol 3-phosphate [compartment p] + Phosphate [cytosol] -> Glycerol 3-phosphate [cytosol] + Phosphate [compartment p] | several | - | glpT [b2240] | -
LYXt2pp: L-Lyxose transport via proton symport (periplasm) | H+ [compartment p] + L-Lyxose [compartment p] -> H+ [cytosol] + L-Lyxose [cytosol] | several | - | rhaT [b3907] | -
METGLCURt2pp: 1-O-methyl-Beta-D-glucuronate transport via proton symport (periplasm) | H+ [compartment p] + 1-O-methyl-Beta-D-glucuronate [compartment p] -> H+ [cytosol] + 1-O-methyl-Beta-D-glucuronate [cytosol] | several | - | uidB [b1616] | -
MNLptspp: Mannitol transport via PEP:Pyr PTS (periplasm) | D-Mannitol [compartment p] + Phosphoenolpyruvate [cytosol] -> D-Mannitol 1-phosphate [cytosol] + Pyruvate [cytosol] | several | - | (ptsH [b2415] and mtlA [b3599] and ptsI [b2416]) or (ptsH [b2415] and cmtB [b2934] and cmtA [b2933] and ptsI [b2416]) or (ptsH [b2415] and srlB [b2704] and srlA [b2702] and srlE [b2703] and ptsI [b2416]) | -
SBTptspp: D-sorbitol transport via PEP:Pyr PTS (periplasm) | Phosphoenolpyruvate [cytosol] + D-Sorbitol [compartment p] -> Pyruvate [cytosol] + D-Sorbitol 6-phosphate [cytosol] | several | - | ptsI [b2416] and srlB [b2704] and srlE [b2703] and srlA [b2702] and ptsH [b2415] | -
URIt2pp: Uridine transport in via proton symport (periplasm) | H+ [compartment p] + Uridine [compartment p] -> H+ [cytosol] + Uridine [cytosol] | several | - | - | -
4HOXPACt2pp: 4 hydroxyphenylacetate transport in via proton symport periplasm | 4-Hydroxyphenylacetate [compartment p] + H+ [compartment p] -> 4-Hydroxyphenylacetate [cytosol] + H+ [cytosol] | several | - | - | -
ARBt3ipp: L arabinose transport via proton antiport periplasm | L-Arabinose [cytosol] + H+ [compartment p] -> L-Arabinose [compartment p] + H+ [cytosol] | several | - | PP_2428 | -
ARBabcpp: L-arabinose transport via ABC system (periplasm) | L-Arabinose [compartment p] + ATP [cytosol] + H2O [cytosol] -> ADP [cytosol] + L-Arabinose [cytosol] + H+ [cytosol] + Phosphate [cytosol] | several | 3.6.3.17 | araH [b4460] and araF [b1901] and araG [b1900] | -
CYSabcpp: L cysteine uptake via ABC system periplasm | ATP [cytosol] + L-Cysteine [compartment p] + H2O [cytosol] -> ADP [cytosol] + L-Cysteine [cytosol] + H+ [cytosol] + Phosphate [cytosol] | several | 3.6.3.21 | PP_0225 and PP_0227 and PP_0226 | -
CYStpp: L cysteine export via facilitated transport | L-Cysteine [cytosol] -> L-Cysteine [compartment p] | several | - | PP_2872 | -
HOMt2pp: L homoserineserine efflux via proton symport | H+ [compartment p] + L-Homoserine [cytosol] -> H+ [cytosol] + L-Homoserine [compartment p] | several | - | PP_2239 | -
HOMtpp: L homoserine via proton symport | H+ [compartment p] + L-Homoserine [compartment p] -> H+ [cytosol] + L-Homoserine [cytosol] | several | - | - | -
PHEME2abcpp: protoheme transport via ABC system periplasm to cytosol | ATP [cytosol] + H2O [cytosol] + Protoheme [compartment p] -> ADP [cytosol] + H+ [cytosol] + Protoheme [cytosol] + Phosphate [cytosol] | several | - | PP_4689 and PP_4687 and PP_4688 and PP_4686 | -
PHEMEabcpp: protoheme transport via ABC system periplasm | ATP [cytosol] + H2O [cytosol] + Protoheme [cytosol] -> ADP [cytosol] + H+ [cytosol] + Protoheme [compartment p] + Phosphate [cytosol] | several | 3.6.3.41 | PP_4327 and PP_4326 and PP_4325 | -
SUCCt2_2pp: succinate transport via proton symport 2 H periplasm | 2 H+ [compartment p] + Succinate [compartment p] -> 2 H+ [cytosol] + Succinate [cytosol] | several | - | PP_1188 or PP_2056 or PP_2255 | -
TARTRt7pp: Tartrate/succinate antiporter (periplasm) | Succinate [cytosol] + L-tartrate [compartment p] <-> Succinate [compartment p] + L-tartrate [cytosol] | several | - | ttdT [b3063] | -
THRabcpp: L threonine transport via ABC system periplasm | ATP [cytosol] + H2O [cytosol] + L-Threonine [compartment p] -> ADP [cytosol] + H+ [cytosol] + Phosphate [cytosol] + L-Threonine [cytosol] | several | - | PP_1137 and PP_1138 and PP_1139 and PP_1140 and PP_1141 | -
THRt2pp: L threonine efflux transport via proton antiport periplasm | H+ [compartment p] + L-Threonine [cytosol] -> H+ [cytosol] + L-Threonine [compartment p] | several | - | PP_2239 | -
THRt4pp: L threonine via sodium symport periplasm | Sodium [compartment p] + L-Threonine [compartment p] -> Sodium [cytosol] + L-Threonine [cytosol] | several | - | PP_2443 | - Closed in the default model.